One subsystem of Lactobacillus plantarum WHE 92 (Tjmoutinho/Lactobacillus), a genome-scale metabolic model of Lactiplantibacillus plantarum WHE 92: 8 reactions and 8 genes.
The model file names no subsystems; reactions are grouped by the subsystem or pathway that their identifiers have in BiGG, VMH, KEGG or MetaCyc, so a group may be only a fragment of its pathway.

reaction | equation | compartment | EC | gene rule | PMID
ATP:thiamine diphosphotransferase | ATP + Thiamin <=> AMP + TPP + H+ | cytosol | 2.7.6.2 | 1390373_._4_._peg_._529 | -
ATP:thiamin-phosphate phosphotransferase | ATP + H+ + Thiamine phosphate <=> ADP + TPP | cytosol | 2.7.4.16 | 1390373_._4_._peg_._400 or 1390373_._4_._peg_._401 | -
Thiamin hydrolase | H2O + Thiamin => H+ + Toxopyrimidine + 4-Methyl-5--2-hydroxyethyl-thiazole | cytosol | 3.5.99.2 | 1390373_._4_._peg_._12 | -
ATP:4-amino-5-hydroxymethyl-2-methylpyrimidine 5-phosphotransferase | ATP + Toxopyrimidine <=> ADP + H+ + 4-Amino-5-phosphomethyl-2-methylpyrimidine | cytosol | 2.7.1.49 | 1390373_._4_._peg_._1301 | -
ATP:4-amino-2-methyl-5-phosphomethylpyrimidine phosphotransferase | ATP + H+ + 4-Amino-5-phosphomethyl-2-methylpyrimidine <=> ADP + 4-Amino-2-methyl-5-diphosphomethylpyrimidine | cytosol | 2.7.4.7 | 1390373_._4_._peg_._1301 | -
2-methyl-4-amino-5-hydroxymethylpyrimidine-diphosphate:4-methyl-5-(2-phosphoethyl)-thiazole 2-methyl-4-aminopyridine-5-methenyltransferase | 4-Methyl-5--2-phosphoethyl-thiazole + 4-Amino-2-methyl-5-diphosphomethylpyrimidine <=> PPi + Thiamine phosphate | cytosol | 2.5.1.3 | 1390373_._4_._peg_._1300 | -
ATP:4-methyl-5-(2-hydroxyethyl)-thiazole 2-phosphotransferase | ATP + 4-Methyl-5--2-hydroxyethyl-thiazole <=> ADP + H+ + 4-Methyl-5--2-phosphoethyl-thiazole | cytosol | 2.7.1.50 | 1390373_._4_._peg_._1302 | -
1-Deoxy-D-xylulose-5-phosphate pyruvate-lyase (carboxylating) | Pyruvate + H+ + Glyceraldehyde3-phosphate => CO2 + 1-deoxy-D-xylulose5-phosphate | cytosol | 2.2.1.7 | 1390373_._4_._peg_._3345 | -

Genes: 1390373_._4_._peg_._1300, 1390373_._4_._peg_._1301, 1390373_._4_._peg_._529, 1390373_._4_._peg_._12, 1390373_._4_._peg_._3345, 1390373_._4_._peg_._1302, 1390373_._4_._peg_._400, 1390373_._4_._peg_._401

Subsystem: Thiamine metabolism